One subsystem of Path2Models BMID000000142111, a genome-scale metabolic model of Mycoplasma hyopneumoniae (strain 168): 23 reactions and 22 genes.
The model assigns no subsystems; reactions are grouped by the KEGG pathway of their KEGG reaction, so a group may be only a fragment of its pathway. Arrows are two-way because the pipeline did not curate directions.

reaction | equation | compartment | EC | gene rule | PMID
ATP:UMP phosphotransferase | UDP + ADP <-> ATP + UMP(2-) | intracellular | 2.7.4.14, 2.7.4.22, 2.7.4.25, 2.7.4.4 | MHP168_546 or MHP168_071 | -
UMP:diphosphate phospho-alpha-D-ribosyltransferase | uracil + 5-phosphoribosyl diphosphate <-> diphosphate(3-) + UMP(2-) | intracellular | 2.4.2.9 | MHP168_536 | -
UTP:RNA uridylyltransferase | diphosphate(3-) + A 3'-phosphopolynucleotide <-> UTP (3-) + A 3'-phosphopolynucleotide | intracellular | 2.7.7.48, 2.7.7.52, 2.7.7.6 | MHP168_134 or MHP168_624 or MHP168_625 | -
CTP:RNA cytidylyltransferase (DNA-directed) | A 3'-phosphopolynucleotide + CTP(3-) <-> diphosphate(3-) + A 3'-phosphopolynucleotide | intracellular | 2.7.7.48, 2.7.7.6 | MHP168_134 or MHP168_624 or MHP168_625 | -
Deoxycytidine triphosphate:DNA deoxynucleotidyltransferase (DNA-directed) | diphosphate(3-) + DNA <-> dCTP(3-) + DNA | intracellular | 2.7.7.7 | MHP168_002 or MHP168_277 or MHP168_281 or MHP168_390 or MHP168_543 or MHP168_590 or MHP168_591 | -
deoxythymidine triphosphate:DNA deoxynucleotidyltransferase (DNA-directed) | diphosphate(3-) + DNA <-> dTTP(3-) + DNA | intracellular | 2.7.7.7 | MHP168_002 or MHP168_277 or MHP168_281 or MHP168_390 or MHP168_543 or MHP168_590 or MHP168_591 | -
UTP:ammonia ligase (ADP-forming) | 2 H(+) + CTP(3-) + ADP + phosphate <-> UTP (3-) + NH4(+) + ATP | intracellular | 6.3.4.2 | MHP168_302 | -
Cytidine aminohydrolase | H(+) + H2O + cytidine <-> NH4(+) + uridine | intracellular | 3.5.4.5 | MHP168_146 | -
Deoxycytidine aminohydrolase | H(+) + H2O + 2'-deoxycytidine <-> NH4(+) + 2'-deoxyuridine | intracellular | 3.5.4.14, 3.5.4.5 | MHP168_146 | -
ATP:deoxyuridine 5'-phosphotransferase | H(+) + dUMP + ADP <-> ATP + 2'-deoxyuridine | intracellular | 2.7.1.21, 2.7.1.76 | MHP168_618 | -
deoxyuridine:orthophosphate 2-deoxy-D-ribosyltransferase | 2'-deoxyuridine + phosphate <-> uracil + 2-deoxy-alpha-D-ribose 1-phosphate(2-) | intracellular | 2.4.2.1, 2.4.2.2, 2.4.2.23, 2.4.2.4 | MHP168_087 | -
UTP:L-glutamine amido-ligase (ADP-forming) | 2 H(+) + CTP(3-) + ADP + L-glutamate + phosphate <-> UTP (3-) + H2O + ATP + L-glutamine zwitterion | intracellular | 6.3.4.2 | MHP168_302 | -
ATP:CMP phosphotransferase | CDP + ADP <-> ATP + CMP | intracellular | 2.7.4.14, 2.7.4.25, 2.7.4.3 | MHP168_071 | -
Cytidine:orthophosphate alpha-D-ribosyltransferase | cytidine + phosphate <-> alpha-D-ribose 1-phosphate(2-) + cytosine | intracellular | 2.4.2.2 | MHP168_086 | -
Cytidine ribohydrolase | H2O + cytidine <-> beta-D-ribose + cytosine | intracellular | 3.2.2.1, 3.2.2.3, 3.2.2.8 | MHP168_086 | -
ATP:dTMP phosphotransferase | dTDP + ADP <-> dTMP + ATP | intracellular | 2.7.4.12, 2.7.4.9 | MHP168_280 | -
ATP:thymidine 5'-phosphotransferase | H(+) + dTMP + ADP <-> ATP + thymidine | intracellular | 2.7.1.21 | MHP168_618 | -
2'-Deoxyuridine 5'-diphosphate:oxidized-thioredoxin 2'-oxidoreductase | thioredoxin + UDP <-> thioredoxin disulfide + H2O + dUDP | intracellular | 1.17.4.1 | MHP168_240 or MHP168_242 | -
ATP:dUMP phosphotransferase | dUDP + ADP <-> dUMP + ATP | intracellular | 2.7.4.14, 2.7.4.22, 2.7.4.25, 2.7.4.4, 2.7.4.9, 2.7.4.- | MHP168_280 | -
NADPH:oxidized-thioredoxin oxidoreductase | H(+) + thioredoxin disulfide + NADPH <-> thioredoxin + NADP(+) | intracellular | 1.6.4.5, 1.8.1.9 | MHP168_102 | -
2'-Deoxycytidine diphosphate:oxidized-thioredoxin 2'-oxidoreductase | thioredoxin + CDP <-> thioredoxin disulfide + H2O + dCDP | intracellular | 1.17.4.1 | MHP168_240 or MHP168_242 | -
ATP:dCMP phosphotransferase | dCDP + ADP <-> dCMP(2-) + ATP | intracellular | 2.7.4.14, 2.7.4.25, 2.7.4.- | MHP168_071 | -
dCDP nucleotidohydrolase | H2O + dCDP <-> H(+) + dCMP(2-) + phosphate | intracellular | 3.6.1.12, 3.6.1.15, 3.6.1.19, 3.6.1.6, 3.6.1.9 | MHP168_071 | -

Subsystem: Pyrimidine metabolism